Cell Envelope Biosynthesis in an organism or community that the file does not name (part 1 of 3)
Subsystem of E_coli_K12_iJO1366 (ankueken/SCC), a genome-scale metabolic model of an organism or community that the file does not name. It holds 400 reactions and 49 genes.

- (R)-3-Hydroxydecanoyl-[acyl-carrier protein] [cytosol] + Enzyme_GPR_122 => Enzyme_GPR_122_complex. 3-hydroxyacyl-[acyl-carrier-protein] dehydratase (n-C10:0)_k1 (EC 4.2.1.60), encoded by b0954 or b0180.
- Enzyme_GPR_122_complex => (R)-3-Hydroxydecanoyl-[acyl-carrier protein] [cytosol] + Enzyme_GPR_122. 3-hydroxyacyl-[acyl-carrier-protein] dehydratase (n-C10:0)_k1 (EC 4.2.1.60), encoded by b0954 or b0180.
- (R)-3-Hydroxydecanoyl-[acyl-carrier protein] [cytosol] + Nicotinamide adenine dinucleotide phosphate [cytosol] + Enzyme_GPR_940 => Enzyme_GPR_940_complex. 3-oxoacyl-[acyl-carrier-protein] reductase (n-C10:0)_k2 (EC 1.1.1.100), encoded by b1093.
- Enzyme_GPR_940_complex => 3-Oxodecanoyl-[acyl-carrier protein] [cytosol] + H+ [cytosol] + Nicotinamide adenine dinucleotide phosphate - reduced [cytosol] + Enzyme_GPR_940. 3-oxoacyl-[acyl-carrier-protein] reductase (n-C10:0)_k1 (EC 1.1.1.100), encoded by b1093.
- 3-Oxodecanoyl-[acyl-carrier protein] [cytosol] + H+ [cytosol] + Nicotinamide adenine dinucleotide phosphate - reduced [cytosol] + Enzyme_GPR_940 => Enzyme_GPR_940_complex. 3-oxoacyl-[acyl-carrier-protein] reductase (n-C10:0)_k1 (EC 1.1.1.100), encoded by b1093.
- Enzyme_GPR_940_complex => (R)-3-Hydroxydecanoyl-[acyl-carrier protein] [cytosol] + Nicotinamide adenine dinucleotide phosphate [cytosol] + Enzyme_GPR_940. 3-oxoacyl-[acyl-carrier-protein] reductase (n-C10:0)_k2 (EC 1.1.1.100), encoded by b1093.
- 3-Oxododecanoyl-[acyl-carrier protein] [cytosol] + H+ [cytosol] + Nicotinamide adenine dinucleotide phosphate - reduced [cytosol] + Enzyme_GPR_940 => Enzyme_GPR_940_complex. 3-oxoacyl-[acyl-carrier-protein] reductase (n-C12:0)_k1 (EC 1.1.1.100), encoded by b1093.
- Enzyme_GPR_940_complex => 3-Oxododecanoyl-[acyl-carrier protein] [cytosol] + H+ [cytosol] + Nicotinamide adenine dinucleotide phosphate - reduced [cytosol] + Enzyme_GPR_940. 3-oxoacyl-[acyl-carrier-protein] reductase (n-C12:0)_k1 (EC 1.1.1.100), encoded by b1093.
- (R)-3-Hydroxydodecanoyl-[acyl-carrier protein] [cytosol] + Nicotinamide adenine dinucleotide phosphate [cytosol] + Enzyme_GPR_940 => Enzyme_GPR_940_complex. 3-oxoacyl-[acyl-carrier-protein] reductase (n-C12:0)_k2 (EC 1.1.1.100), encoded by b1093.
- Enzyme_GPR_940_complex => (R)-3-Hydroxydodecanoyl-[acyl-carrier protein] [cytosol] + Nicotinamide adenine dinucleotide phosphate [cytosol] + Enzyme_GPR_940. 3-oxoacyl-[acyl-carrier-protein] reductase (n-C12:0)_k2 (EC 1.1.1.100), encoded by b1093.
- (R)-3-Hydroxydodecanoyl-[acyl-carrier protein] [cytosol] + Enzyme_GPR_74 => Enzyme_GPR_74_complex. 3-hydroxyacyl-[acyl-carrier-protein] dehydratase (n-C12:0)_k1 (EC 4.2.1.61), encoded by b0180 or b0954.
- Enzyme_GPR_74_complex => (R)-3-Hydroxydodecanoyl-[acyl-carrier protein] [cytosol] + Enzyme_GPR_74. 3-hydroxyacyl-[acyl-carrier-protein] dehydratase (n-C12:0)_k1 (EC 4.2.1.61), encoded by b0180 or b0954.
- (R)-3-hydroxy-cis-dodec-5-enoyl-[acyl-carrier protein] [cytosol] + Enzyme_GPR_74 => Enzyme_GPR_74_complex. 3-hydroxyacyl-[acyl-carrier-protein] dehydratase (n-C12:1)_k1 (EC 4.2.1.61), encoded by b0180 or b0954.
- Enzyme_GPR_74_complex => H2O [cytosol] + trans-Dodec-2-enoyl-[acyl-carrier protein] [cytosol] + Enzyme_GPR_74. 3-hydroxyacyl-[acyl-carrier-protein] dehydratase (n-C12:0)_k2 (EC 4.2.1.61), encoded by b0180 or b0954.
- (R)-3-hydroxy-cis-palm-9-eoyl-[acyl-carrier protein] [cytosol] + Enzyme_GPR_74 => Enzyme_GPR_74_complex. 3-hydroxyacyl-[acyl-carrier-protein] dehydratase (n-C16:1)_k1 (EC 4.2.1.61), encoded by b0180 or b0954.
- Enzyme_GPR_74_complex => (R)-3-hydroxy-cis-dodec-5-enoyl-[acyl-carrier protein] [cytosol] + Enzyme_GPR_74. 3-hydroxyacyl-[acyl-carrier-protein] dehydratase (n-C12:1)_k1 (EC 4.2.1.61), encoded by b0180 or b0954.
- Enzyme_GPR_74_complex => H2O [cytosol] + trans-3-cis-5-dodecenoyl-[acyl-carrier protein] [cytosol] + Enzyme_GPR_74. 3-hydroxyacyl-[acyl-carrier-protein] dehydratase (n-C12:1)_k2 (EC 4.2.1.61), encoded by b0180 or b0954.
- H+ [cytosol] + Nicotinamide adenine dinucleotide - reduced [cytosol] + trans-3-cis-5-dodecenoyl-[acyl-carrier protein] [cytosol] + Enzyme_GPR_970 => Enzyme_GPR_970_complex. enoyl-[acyl-carrier-protein] reductase (NADH) (n-C12:1)_k1 (EC 1.3.1.9), encoded by b1288.
- Enzyme_GPR_970_complex => H+ [cytosol] + Nicotinamide adenine dinucleotide - reduced [cytosol] + trans-Dec-2-enoyl-[acyl-carrier protein] [cytosol] + Enzyme_GPR_970. enoyl-[acyl-carrier-protein] reductase (NADH) (n-C10:0)_k1 (EC 1.3.1.9), encoded by b1288.
- H+ [cytosol] + Nicotinamide adenine dinucleotide - reduced [cytosol] + trans-Dec-2-enoyl-[acyl-carrier protein] [cytosol] + Enzyme_GPR_970 => Enzyme_GPR_970_complex. enoyl-[acyl-carrier-protein] reductase (NADH) (n-C10:0)_k1 (EC 1.3.1.9), encoded by b1288.
- Enzyme_GPR_970_complex => Decanoyl-ACP (n-C10:0ACP) [cytosol] + Nicotinamide adenine dinucleotide [cytosol] + Enzyme_GPR_970. enoyl-[acyl-carrier-protein] reductase (NADH) (n-C10:0)_k2 (EC 1.3.1.9), encoded by b1288.
- H+ [cytosol] + Nicotinamide adenine dinucleotide phosphate - reduced [cytosol] + trans-Dec-2-enoyl-[acyl-carrier protein] [cytosol] + Enzyme_GPR_970 => Enzyme_GPR_970_complex. enoyl-[acyl-carrier-protein] reductase (NADPH) (n-C10:0)_k1 (EC 1.3.1.10), encoded by b1288.
- Enzyme_GPR_970_complex => H+ [cytosol] + Nicotinamide adenine dinucleotide phosphate - reduced [cytosol] + trans-Dec-2-enoyl-[acyl-carrier protein] [cytosol] + Enzyme_GPR_970. enoyl-[acyl-carrier-protein] reductase (NADPH) (n-C10:0)_k1 (EC 1.3.1.10), encoded by b1288.
- H+ [cytosol] + Nicotinamide adenine dinucleotide - reduced [cytosol] + trans-Dodec-2-enoyl-[acyl-carrier protein] [cytosol] + Enzyme_GPR_970 => Enzyme_GPR_970_complex. enoyl-[acyl-carrier-protein] reductase (NADH) (n-C12:0)_k1 (EC 1.3.1.9), encoded by b1288.
- Enzyme_GPR_970_complex => Decanoyl-ACP (n-C10:0ACP) [cytosol] + Nicotinamide adenine dinucleotide phosphate [cytosol] + Enzyme_GPR_970. enoyl-[acyl-carrier-protein] reductase (NADPH) (n-C10:0)_k2 (EC 1.3.1.10), encoded by b1288.
- H+ [cytosol] + Nicotinamide adenine dinucleotide phosphate - reduced [cytosol] + trans-Dodec-2-enoyl-[acyl-carrier protein] [cytosol] + Enzyme_GPR_970 => Enzyme_GPR_970_complex. enoyl-[acyl-carrier-protein] reductase (NADPH) (n-C12:0)_k1 (EC 1.3.1.10), encoded by b1288.
- Enzyme_GPR_970_complex => H+ [cytosol] + Nicotinamide adenine dinucleotide - reduced [cytosol] + trans-Dodec-2-enoyl-[acyl-carrier protein] [cytosol] + Enzyme_GPR_970. enoyl-[acyl-carrier-protein] reductase (NADH) (n-C12:0)_k1 (EC 1.3.1.9), encoded by b1288.
- H+ [cytosol] + Nicotinamide adenine dinucleotide phosphate - reduced [cytosol] + trans-3-cis-5-dodecenoyl-[acyl-carrier protein] [cytosol] + Enzyme_GPR_970 => Enzyme_GPR_970_complex. enoyl-[acyl-carrier-protein] reductase (NADPH) (n-C12:1)_k1 (EC 1.3.1.10), encoded by b1288.
- Enzyme_GPR_970_complex => Dodecanoyl-ACP (n-C12:0ACP) [cytosol] + Nicotinamide adenine dinucleotide [cytosol] + Enzyme_GPR_970. enoyl-[acyl-carrier-protein] reductase (NADH) (n-C12:0)_k2 (EC 1.3.1.9), encoded by b1288.
- H+ [cytosol] + Nicotinamide adenine dinucleotide - reduced [cytosol] + trans-Tetradec-2-enoyl-[acyl-carrier protein] [cytosol] + Enzyme_GPR_970 => Enzyme_GPR_970_complex. enoyl-[acyl-carrier-protein] reductase (NADH) (n-C14:0)_k1 (EC 1.3.1.9), encoded by b1288.
- Enzyme_GPR_970_complex => H+ [cytosol] + Nicotinamide adenine dinucleotide phosphate - reduced [cytosol] + trans-Dodec-2-enoyl-[acyl-carrier protein] [cytosol] + Enzyme_GPR_970. enoyl-[acyl-carrier-protein] reductase (NADPH) (n-C12:0)_k1 (EC 1.3.1.10), encoded by b1288.
- H+ [cytosol] + Nicotinamide adenine dinucleotide phosphate - reduced [cytosol] + trans-Tetradec-2-enoyl-[acyl-carrier protein] [cytosol] + Enzyme_GPR_970 => Enzyme_GPR_970_complex. enoyl-[acyl-carrier-protein] reductase (NADPH) (n-C14:0)_k1 (EC 1.3.1.10), encoded by b1288.
- Enzyme_GPR_970_complex => Dodecanoyl-ACP (n-C12:0ACP) [cytosol] + Nicotinamide adenine dinucleotide phosphate [cytosol] + Enzyme_GPR_970. enoyl-[acyl-carrier-protein] reductase (NADPH) (n-C12:0)_k2 (EC 1.3.1.10), encoded by b1288.
- H+ [cytosol] + Nicotinamide adenine dinucleotide - reduced [cytosol] + trans-3-cis-7-myristoleoyl-[acyl-carrier protein] [cytosol] + Enzyme_GPR_970 => Enzyme_GPR_970_complex. enoyl-[acyl-carrier-protein] reductase (NADH) (n-C14:1)_k1 (EC 1.3.1.9), encoded by b1288.
- Enzyme_GPR_970_complex => H+ [cytosol] + Nicotinamide adenine dinucleotide - reduced [cytosol] + trans-3-cis-5-dodecenoyl-[acyl-carrier protein] [cytosol] + Enzyme_GPR_970. enoyl-[acyl-carrier-protein] reductase (NADH) (n-C12:1)_k1 (EC 1.3.1.9), encoded by b1288.
- H+ [cytosol] + Nicotinamide adenine dinucleotide phosphate - reduced [cytosol] + trans-3-cis-7-myristoleoyl-[acyl-carrier protein] [cytosol] + Enzyme_GPR_970 => Enzyme_GPR_970_complex. enoyl-[acyl-carrier-protein] reductase (NADPH) (n-C14:1)_k1 (EC 1.3.1.10), encoded by b1288.
- Enzyme_GPR_970_complex => cis-dodec-5-enoyl-[acyl-carrier protein] (n-C12:1) [cytosol] + Nicotinamide adenine dinucleotide [cytosol] + Enzyme_GPR_970. enoyl-[acyl-carrier-protein] reductase (NADH) (n-C12:1)_k2 (EC 1.3.1.9), encoded by b1288.
- H+ [cytosol] + Nicotinamide adenine dinucleotide - reduced [cytosol] + trans-Hexadec-2-enoyl-[acyl-carrier protein] [cytosol] + Enzyme_GPR_970 => Enzyme_GPR_970_complex. enoyl-[acyl-carrier-protein] reductase (NADH) (n-C16:0)_k1 (EC 1.3.1.9), encoded by b1288.
- Enzyme_GPR_970_complex => H+ [cytosol] + Nicotinamide adenine dinucleotide phosphate - reduced [cytosol] + trans-3-cis-5-dodecenoyl-[acyl-carrier protein] [cytosol] + Enzyme_GPR_970. enoyl-[acyl-carrier-protein] reductase (NADPH) (n-C12:1)_k1 (EC 1.3.1.10), encoded by b1288.
- H+ [cytosol] + Nicotinamide adenine dinucleotide phosphate - reduced [cytosol] + trans-Hexadec-2-enoyl-[acyl-carrier protein] [cytosol] + Enzyme_GPR_970 => Enzyme_GPR_970_complex. enoyl-[acyl-carrier-protein] reductase (NADPH) (n-C16:0)_k1 (EC 1.3.1.10), encoded by b1288.
- Enzyme_GPR_970_complex => cis-dodec-5-enoyl-[acyl-carrier protein] (n-C12:1) [cytosol] + Nicotinamide adenine dinucleotide phosphate [cytosol] + Enzyme_GPR_970. enoyl-[acyl-carrier-protein] reductase (NADPH) (n-C12:1)_k2 (EC 1.3.1.10), encoded by b1288.
- H+ [cytosol] + Nicotinamide adenine dinucleotide - reduced [cytosol] + trans-3-cis-9-palmitoleoyl-[acyl-carrier protein] [cytosol] + Enzyme_GPR_970 => Enzyme_GPR_970_complex. enoyl-[acyl-carrier-protein] reductase (NADH) (n-C16:1)_k1 (EC 1.3.1.9), encoded by b1288.
- Enzyme_GPR_970_complex => H+ [cytosol] + Nicotinamide adenine dinucleotide - reduced [cytosol] + trans-Tetradec-2-enoyl-[acyl-carrier protein] [cytosol] + Enzyme_GPR_970. enoyl-[acyl-carrier-protein] reductase (NADH) (n-C14:0)_k1 (EC 1.3.1.9), encoded by b1288.
- H+ [cytosol] + Nicotinamide adenine dinucleotide phosphate - reduced [cytosol] + trans-3-cis-9-palmitoleoyl-[acyl-carrier protein] [cytosol] + Enzyme_GPR_970 => Enzyme_GPR_970_complex. enoyl-[acyl-carrier-protein] reductase (NADPH) (n-C16:1)_k1 (EC 1.3.1.10), encoded by b1288.
- Enzyme_GPR_970_complex => Myristoyl-ACP (n-C14:0ACP) [cytosol] + Nicotinamide adenine dinucleotide [cytosol] + Enzyme_GPR_970. enoyl-[acyl-carrier-protein] reductase (NADH) (n-C14:0)_k2 (EC 1.3.1.9), encoded by b1288.
- H+ [cytosol] + Nicotinamide adenine dinucleotide - reduced [cytosol] + trans-octadec-2-enoyl-[acyl-carrier protein] [cytosol] + Enzyme_GPR_970 => Enzyme_GPR_970_complex. enoyl-[acyl-carrier-protein] reductase (NADH) (n-C18:0)_k1 (EC 1.3.1.9), encoded by b1288.
- Enzyme_GPR_970_complex => H+ [cytosol] + Nicotinamide adenine dinucleotide phosphate - reduced [cytosol] + trans-Tetradec-2-enoyl-[acyl-carrier protein] [cytosol] + Enzyme_GPR_970. enoyl-[acyl-carrier-protein] reductase (NADPH) (n-C14:0)_k1 (EC 1.3.1.10), encoded by b1288.
- H+ [cytosol] + Nicotinamide adenine dinucleotide phosphate - reduced [cytosol] + trans-octadec-2-enoyl-[acyl-carrier protein] [cytosol] + Enzyme_GPR_970 => Enzyme_GPR_970_complex. enoyl-[acyl-carrier-protein] reductase (NADPH) (n-C18:0)_k1 (EC 1.3.1.10), encoded by b1288.
- Enzyme_GPR_970_complex => Myristoyl-ACP (n-C14:0ACP) [cytosol] + Nicotinamide adenine dinucleotide phosphate [cytosol] + Enzyme_GPR_970. enoyl-[acyl-carrier-protein] reductase (NADPH) (n-C14:0)_k2 (EC 1.3.1.10), encoded by b1288.
- H+ [cytosol] + Nicotinamide adenine dinucleotide - reduced [cytosol] + trans-3-cis-11-vacceoyl-[acyl-carrier protein] [cytosol] + Enzyme_GPR_970 => Enzyme_GPR_970_complex. enoyl-[acyl-carrier-protein] reductase (NADH) (n-C18:1)_k1 (EC 1.3.1.9), encoded by b1288.
- Enzyme_GPR_970_complex => H+ [cytosol] + Nicotinamide adenine dinucleotide - reduced [cytosol] + trans-3-cis-7-myristoleoyl-[acyl-carrier protein] [cytosol] + Enzyme_GPR_970. enoyl-[acyl-carrier-protein] reductase (NADH) (n-C14:1)_k1 (EC 1.3.1.9), encoded by b1288.
- H+ [cytosol] + Nicotinamide adenine dinucleotide phosphate - reduced [cytosol] + trans-3-cis-11-vacceoyl-[acyl-carrier protein] [cytosol] + Enzyme_GPR_970 => Enzyme_GPR_970_complex. enoyl-[acyl-carrier-protein] reductase (NADPH) (n-C18:1)_k1 (EC 1.3.1.10), encoded by b1288.
- Enzyme_GPR_970_complex => Nicotinamide adenine dinucleotide [cytosol] + cis-tetradec-7-enoyl-[acyl-carrier protein] (n-C14:1) [cytosol] + Enzyme_GPR_970. enoyl-[acyl-carrier-protein] reductase (NADH) (n-C14:1)_k2 (EC 1.3.1.9), encoded by b1288.
- But-2-enoyl-[acyl-carrier protein] [cytosol] + H+ [cytosol] + Nicotinamide adenine dinucleotide - reduced [cytosol] + Enzyme_GPR_970 => Enzyme_GPR_970_complex. enoyl-[acyl-carrier-protein] reductase (NADH) (n-C4:0)_k1 (EC 1.3.1.9), encoded by b1288.
- Enzyme_GPR_970_complex => H+ [cytosol] + Nicotinamide adenine dinucleotide phosphate - reduced [cytosol] + trans-3-cis-7-myristoleoyl-[acyl-carrier protein] [cytosol] + Enzyme_GPR_970. enoyl-[acyl-carrier-protein] reductase (NADPH) (n-C14:1)_k1 (EC 1.3.1.10), encoded by b1288.
- But-2-enoyl-[acyl-carrier protein] [cytosol] + H+ [cytosol] + Nicotinamide adenine dinucleotide phosphate - reduced [cytosol] + Enzyme_GPR_970 => Enzyme_GPR_970_complex. enoyl-[acyl-carrier-protein] reductase (NADPH) (n-C4:0)_k1 (EC 1.3.1.10), encoded by b1288.
- Enzyme_GPR_970_complex => Nicotinamide adenine dinucleotide phosphate [cytosol] + cis-tetradec-7-enoyl-[acyl-carrier protein] (n-C14:1) [cytosol] + Enzyme_GPR_970. enoyl-[acyl-carrier-protein] reductase (NADPH) (n-C14:1)_k2 (EC 1.3.1.10), encoded by b1288.
- H+ [cytosol] + Nicotinamide adenine dinucleotide - reduced [cytosol] + trans-Hex-2-enoyl-[acyl-carrier protein] [cytosol] + Enzyme_GPR_970 => Enzyme_GPR_970_complex. enoyl-[acyl-carrier-protein] reductase (NADH) (n-C6:0)_k1 (EC 1.3.1.9), encoded by b1288.
- Enzyme_GPR_970_complex => H+ [cytosol] + Nicotinamide adenine dinucleotide - reduced [cytosol] + trans-Hexadec-2-enoyl-[acyl-carrier protein] [cytosol] + Enzyme_GPR_970. enoyl-[acyl-carrier-protein] reductase (NADH) (n-C16:0)_k1 (EC 1.3.1.9), encoded by b1288.
- H+ [cytosol] + Nicotinamide adenine dinucleotide phosphate - reduced [cytosol] + trans-Hex-2-enoyl-[acyl-carrier protein] [cytosol] + Enzyme_GPR_970 => Enzyme_GPR_970_complex. enoyl-[acyl-carrier-protein] reductase (NADPH) (n-C6:0)_k1 (EC 1.3.1.10), encoded by b1288.
- Enzyme_GPR_970_complex => Nicotinamide adenine dinucleotide [cytosol] + Palmitoyl-ACP (n-C16:0ACP) [cytosol] + Enzyme_GPR_970. enoyl-[acyl-carrier-protein] reductase (NADH) (n-C16:0)_k2 (EC 1.3.1.9), encoded by b1288.
- H+ [cytosol] + Nicotinamide adenine dinucleotide - reduced [cytosol] + trans-Oct-2-enoyl-[acyl-carrier protein] [cytosol] + Enzyme_GPR_970 => Enzyme_GPR_970_complex. enoyl-[acyl-carrier-protein] reductase (NADH) (n-C8:0)_k1 (EC 1.3.1.9), encoded by b1288.
- Enzyme_GPR_970_complex => H+ [cytosol] + Nicotinamide adenine dinucleotide phosphate - reduced [cytosol] + trans-Hexadec-2-enoyl-[acyl-carrier protein] [cytosol] + Enzyme_GPR_970. enoyl-[acyl-carrier-protein] reductase (NADPH) (n-C16:0)_k1 (EC 1.3.1.10), encoded by b1288.
- H+ [cytosol] + Nicotinamide adenine dinucleotide phosphate - reduced [cytosol] + trans-Oct-2-enoyl-[acyl-carrier protein] [cytosol] + Enzyme_GPR_970 => Enzyme_GPR_970_complex. enoyl-[acyl-carrier-protein] reductase (NADPH) (n-C8:0)_k1 (EC 1.3.1.10), encoded by b1288.
- Enzyme_GPR_970_complex => Nicotinamide adenine dinucleotide phosphate [cytosol] + Palmitoyl-ACP (n-C16:0ACP) [cytosol] + Enzyme_GPR_970. enoyl-[acyl-carrier-protein] reductase (NADPH) (n-C16:0)_k2 (EC 1.3.1.10), encoded by b1288.
- H+ [cytosol] + Malonyl-[acyl-carrier protein] [cytosol] + Palmitoyl-ACP (n-C16:0ACP) [cytosol] + Enzyme_GPR_133 => Enzyme_GPR_133_complex. 3-oxoacyl-[acyl-carrier-protein] synthase (n-C18:0)_k1 (EC 2.3.1.41), encoded by b1095 or b2323.
- Enzyme_GPR_133_complex => Decanoyl-ACP (n-C10:0ACP) [cytosol] + H+ [cytosol] + Malonyl-[acyl-carrier protein] [cytosol] + Enzyme_GPR_133. 3-oxoacyl-[acyl-carrier-protein] synthase (n-C12:0)_k1 (EC 2.3.1.41), encoded by b1095 or b2323.
- Decanoyl-ACP (n-C10:0ACP) [cytosol] + H+ [cytosol] + Malonyl-[acyl-carrier protein] [cytosol] + Enzyme_GPR_133 => Enzyme_GPR_133_complex. 3-oxoacyl-[acyl-carrier-protein] synthase (n-C12:0)_k1 (EC 2.3.1.41), encoded by b1095 or b2323.
- Enzyme_GPR_133_complex => 3-Oxododecanoyl-[acyl-carrier protein] [cytosol] + acyl carrier protein [cytosol] + CO2 [cytosol] + Enzyme_GPR_133. 3-oxoacyl-[acyl-carrier-protein] synthase (n-C12:0)_k2 (EC 2.3.1.41), encoded by b1095 or b2323.
- acyl carrier protein [cytosol] + ATP [cytosol] + tetradecanoate (n-C14:0) [cytosol] + Enzyme_GPR_251 => Enzyme_GPR_251_complex. acyl-[acyl-carrier-protein] synthetase (n-C14:0)_k1 (EC 6.2.1.20), encoded by b2836 and b1094.
- Enzyme_GPR_251_complex => acyl carrier protein [cytosol] + ATP [cytosol] + tetradecanoate (n-C14:0) [cytosol] + Enzyme_GPR_251. acyl-[acyl-carrier-protein] synthetase (n-C14:0)_k1 (EC 6.2.1.20), encoded by b2836 and b1094.
- acyl carrier protein [cytosol] + ATP [cytosol] + tetradecenoate (n-C14:1) [cytosol] + Enzyme_GPR_251 => Enzyme_GPR_251_complex. acyl-[acyl-carrier-protein] synthetase  (n-C14:1)_k1 (EC 6.2.1.20), encoded by b2836 and b1094.
- Enzyme_GPR_251_complex => AMP [cytosol] + Myristoyl-ACP (n-C14:0ACP) [cytosol] + Diphosphate [cytosol] + Enzyme_GPR_251. acyl-[acyl-carrier-protein] synthetase (n-C14:0)_k2 (EC 6.2.1.20), encoded by b2836 and b1094.
- acyl carrier protein [cytosol] + ATP [cytosol] + Hexadecanoate (n-C16:0) [cytosol] + Enzyme_GPR_251 => Enzyme_GPR_251_complex. acyl-[acyl-carrier-protein] synthetase  (n-C16:0)_k1 (EC 6.2.1.20), encoded by b2836 and b1094.
- Enzyme_GPR_251_complex => acyl carrier protein [cytosol] + ATP [cytosol] + tetradecenoate (n-C14:1) [cytosol] + Enzyme_GPR_251. acyl-[acyl-carrier-protein] synthetase  (n-C14:1)_k1 (EC 6.2.1.20), encoded by b2836 and b1094.
- acyl carrier protein [cytosol] + ATP [cytosol] + Hexadecenoate (n-C16:1) [cytosol] + Enzyme_GPR_251 => Enzyme_GPR_251_complex. acyl-[acyl-carrier-protein] synthetase  (n-C16:1)_k1 (EC 6.2.1.20), encoded by b2836 and b1094.
- Enzyme_GPR_251_complex => AMP [cytosol] + Diphosphate [cytosol] + cis-tetradec-7-enoyl-[acyl-carrier protein] (n-C14:1) [cytosol] + Enzyme_GPR_251. acyl-[acyl-carrier-protein] synthetase  (n-C14:1)_k2 (EC 6.2.1.20), encoded by b2836 and b1094.
- acyl carrier protein [cytosol] + ATP [cytosol] + octadecenoate (n-C18:1) [cytosol] + Enzyme_GPR_251 => Enzyme_GPR_251_complex. acyl-[acyl-carrier-protein] synthetase  (n-C18:1)_k1 (EC 6.2.1.20), encoded by b2836 and b1094.
- Enzyme_GPR_251_complex => acyl carrier protein [cytosol] + ATP [cytosol] + Hexadecanoate (n-C16:0) [cytosol] + Enzyme_GPR_251. acyl-[acyl-carrier-protein] synthetase  (n-C16:0)_k1 (EC 6.2.1.20), encoded by b2836 and b1094.
- acyl carrier protein [cytosol] + ATP [cytosol] + octadecanoate (n-C18:0) [cytosol] + Enzyme_GPR_251 => Enzyme_GPR_251_complex. acyl-[acyl-carrier-protein] synthetase  (n-C18:0)_k1 (EC 6.2.1.20), encoded by b2836 and b1094.
- Enzyme_GPR_251_complex => AMP [cytosol] + Palmitoyl-ACP (n-C16:0ACP) [cytosol] + Diphosphate [cytosol] + Enzyme_GPR_251. acyl-[acyl-carrier-protein] synthetase  (n-C16:0)_k2 (EC 6.2.1.20), encoded by b2836 and b1094.
- acyl carrier protein [cytosol] + ATP [cytosol] + Dodecanoate (n-C12:0) [cytosol] + Enzyme_GPR_251 => Enzyme_GPR_251_complex. acyl-[acyl-carrier-protein] synthetase  (n-C12:0)_k1 (EC 6.2.1.20), encoded by b2836 and b1094.
- Enzyme_GPR_251_complex => acyl carrier protein [cytosol] + ATP [cytosol] + Hexadecenoate (n-C16:1) [cytosol] + Enzyme_GPR_251. acyl-[acyl-carrier-protein] synthetase  (n-C16:1)_k1 (EC 6.2.1.20), encoded by b2836 and b1094.
- acyl carrier protein [cytosol] + ATP [cytosol] + Decanoate (n-C10:0) [cytosol] + Enzyme_GPR_251 => Enzyme_GPR_251_complex. acyl-[acyl-carrier-protein] synthetase  (n-C10:0)_k1 (EC 6.2.1.20), encoded by b2836 and b1094.
- Enzyme_GPR_251_complex => AMP [cytosol] + cis-hexadec-9-enoyl-[acyl-carrier protein] (n-C16:1) [cytosol] + Diphosphate [cytosol] + Enzyme_GPR_251. acyl-[acyl-carrier-protein] synthetase  (n-C16:1)_k2 (EC 6.2.1.20), encoded by b2836 and b1094.
- acyl carrier protein [cytosol] + ATP [cytosol] + octanoate (n-C8:0) [cytosol] + Enzyme_GPR_251 => Enzyme_GPR_251_complex. acyl-[acyl-carrier-protein] synthetase  (n-C8:0)_k1 (EC 6.2.1.20), encoded by b2836 and b1094.
- Enzyme_GPR_251_complex => acyl carrier protein [cytosol] + ATP [cytosol] + octadecenoate (n-C18:1) [cytosol] + Enzyme_GPR_251. acyl-[acyl-carrier-protein] synthetase  (n-C18:1)_k1 (EC 6.2.1.20), encoded by b2836 and b1094.
- Enzyme_GPR_251_complex => AMP [cytosol] + cis-octadec-11-enoyl-[acyl-carrier protein] (n-C18:1) [cytosol] + Diphosphate [cytosol] + Enzyme_GPR_251. acyl-[acyl-carrier-protein] synthetase  (n-C18:1)_k2 (EC 6.2.1.20), encoded by b2836 and b1094.
- Enzyme_GPR_251_complex => acyl carrier protein [cytosol] + ATP [cytosol] + octadecanoate (n-C18:0) [cytosol] + Enzyme_GPR_251. acyl-[acyl-carrier-protein] synthetase  (n-C18:0)_k1 (EC 6.2.1.20), encoded by b2836 and b1094.
- Enzyme_GPR_251_complex => AMP [cytosol] + Octadecanoyl-ACP (n-C18:0ACP) [cytosol] + Diphosphate [cytosol] + Enzyme_GPR_251. acyl-[acyl-carrier-protein] synthetase  (n-C18:0)_k2 (EC 6.2.1.20), encoded by b2836 and b1094.
- Enzyme_GPR_251_complex => acyl carrier protein [cytosol] + ATP [cytosol] + Dodecanoate (n-C12:0) [cytosol] + Enzyme_GPR_251. acyl-[acyl-carrier-protein] synthetase  (n-C12:0)_k1 (EC 6.2.1.20), encoded by b2836 and b1094.
- Enzyme_GPR_251_complex => AMP [cytosol] + Dodecanoyl-ACP (n-C12:0ACP) [cytosol] + Diphosphate [cytosol] + Enzyme_GPR_251. acyl-[acyl-carrier-protein] synthetase  (n-C12:0)_k2 (EC 6.2.1.20), encoded by b2836 and b1094.
- Dodecanoyl-ACP (n-C12:0ACP) [cytosol] + H+ [cytosol] + Malonyl-[acyl-carrier protein] [cytosol] + Enzyme_GPR_208 => Enzyme_GPR_208_complex. 3-oxoacyl-[acyl-carrier-protein] synthase (n-C14:0)_k1 (EC 2.3.1.41), encoded by b2323 or b1095.
- Enzyme_GPR_208_complex => H+ [cytosol] + Malonyl-[acyl-carrier protein] [cytosol] + Octanoyl-ACP (n-C8:0ACP) [cytosol] + Enzyme_GPR_208. 3-oxoacyl-[acyl-carrier-protein] synthase (n-C10:0)_k1 (EC 2.3.1.41), encoded by b2323 or b1095.
- H+ [cytosol] + Malonyl-[acyl-carrier protein] [cytosol] + Octanoyl-ACP (n-C8:0ACP) [cytosol] + Enzyme_GPR_208 => Enzyme_GPR_208_complex. 3-oxoacyl-[acyl-carrier-protein] synthase (n-C10:0)_k1 (EC 2.3.1.41), encoded by b2323 or b1095.
- Enzyme_GPR_208_complex => 3-Oxodecanoyl-[acyl-carrier protein] [cytosol] + acyl carrier protein [cytosol] + CO2 [cytosol] + Enzyme_GPR_208. 3-oxoacyl-[acyl-carrier-protein] synthase (n-C10:0)_k2 (EC 2.3.1.41), encoded by b2323 or b1095.
- H+ [cytosol] + Malonyl-[acyl-carrier protein] [cytosol] + Myristoyl-ACP (n-C14:0ACP) [cytosol] + Enzyme_GPR_208 => Enzyme_GPR_208_complex. 3-oxoacyl-[acyl-carrier-protein] synthase (n-C16:0)_k1 (EC 2.3.1.41), encoded by b2323 or b1095.
- Enzyme_GPR_208_complex => Dodecanoyl-ACP (n-C12:0ACP) [cytosol] + H+ [cytosol] + Malonyl-[acyl-carrier protein] [cytosol] + Enzyme_GPR_208. 3-oxoacyl-[acyl-carrier-protein] synthase (n-C14:0)_k1 (EC 2.3.1.41), encoded by b2323 or b1095.
- H+ [cytosol] + Hexanoyl-ACP (n-C6:0ACP) [cytosol] + Malonyl-[acyl-carrier protein] [cytosol] + Enzyme_GPR_208 => Enzyme_GPR_208_complex. 3-oxoacyl-[acyl-carrier-protein] synthase (n-C8:0)_k1 (EC 2.3.1.41), encoded by b2323 or b1095.
- Enzyme_GPR_208_complex => 3-Oxotetradecanoyl-[acyl-carrier protein] [cytosol] + acyl carrier protein [cytosol] + CO2 [cytosol] + Enzyme_GPR_208. 3-oxoacyl-[acyl-carrier-protein] synthase (n-C14:0)_k2 (EC 2.3.1.41), encoded by b2323 or b1095.
- 3-Oxotetradecanoyl-[acyl-carrier protein] [cytosol] + H+ [cytosol] + Nicotinamide adenine dinucleotide phosphate - reduced [cytosol] + Enzyme_GPR_940 => Enzyme_GPR_940_complex. 3-oxoacyl-[acyl-carrier-protein] reductase (n-C14:0)_k1 (EC 1.1.1.100), encoded by b1093.
- Enzyme_GPR_940_complex => 3-oxo-cis-dodec-5-enoyl-[acyl-carrier protein] [cytosol] + H+ [cytosol] + Nicotinamide adenine dinucleotide phosphate - reduced [cytosol] + Enzyme_GPR_940. 3-oxoacyl-[acyl-carrier-protein] reductase (n-C12:1)_k1 (EC 1.1.1.100), encoded by b1093.
- 3-oxo-cis-dodec-5-enoyl-[acyl-carrier protein] [cytosol] + H+ [cytosol] + Nicotinamide adenine dinucleotide phosphate - reduced [cytosol] + Enzyme_GPR_940 => Enzyme_GPR_940_complex. 3-oxoacyl-[acyl-carrier-protein] reductase (n-C12:1)_k1 (EC 1.1.1.100), encoded by b1093.
- Enzyme_GPR_940_complex => (R)-3-hydroxy-cis-dodec-5-enoyl-[acyl-carrier protein] [cytosol] + Nicotinamide adenine dinucleotide phosphate [cytosol] + Enzyme_GPR_940. 3-oxoacyl-[acyl-carrier-protein] reductase (n-C12:1)_k2 (EC 1.1.1.100), encoded by b1093.
- (R)-3-Hydroxytetradecanoyl-[acyl-carrier protein] [cytosol] + Nicotinamide adenine dinucleotide phosphate [cytosol] + Enzyme_GPR_940 => Enzyme_GPR_940_complex. 3-oxoacyl-[acyl-carrier-protein] reductase (n-C14:0)_k2 (EC 1.1.1.100), encoded by b1093.
- Enzyme_GPR_940_complex => 3-Oxotetradecanoyl-[acyl-carrier protein] [cytosol] + H+ [cytosol] + Nicotinamide adenine dinucleotide phosphate - reduced [cytosol] + Enzyme_GPR_940. 3-oxoacyl-[acyl-carrier-protein] reductase (n-C14:0)_k1 (EC 1.1.1.100), encoded by b1093.
- 3-oxo-cis-myristol-7-eoyl-[acyl-carrier protein] [cytosol] + H+ [cytosol] + Nicotinamide adenine dinucleotide phosphate - reduced [cytosol] + Enzyme_GPR_940 => Enzyme_GPR_940_complex. 3-oxoacyl-[acyl-carrier-protein] reductase (n-C14:1)_k1 (EC 1.1.1.100), encoded by b1093.
- Enzyme_GPR_940_complex => (R)-3-Hydroxytetradecanoyl-[acyl-carrier protein] [cytosol] + Nicotinamide adenine dinucleotide phosphate [cytosol] + Enzyme_GPR_940. 3-oxoacyl-[acyl-carrier-protein] reductase (n-C14:0)_k2 (EC 1.1.1.100), encoded by b1093.
- (R)-3-Hydroxytetradecanoyl-[acyl-carrier protein] [cytosol] + Enzyme_GPR_122 => Enzyme_GPR_122_complex. 3-hydroxyacyl-[acyl-carrier-protein] dehydratase (n-C14:0)_k1 (EC 4.2.1.61), encoded by b0954 or b0180.
- Enzyme_GPR_122_complex => H2O [cytosol] + trans-Dec-2-enoyl-[acyl-carrier protein] [cytosol] + Enzyme_GPR_122. 3-hydroxyacyl-[acyl-carrier-protein] dehydratase (n-C10:0)_k2 (EC 4.2.1.60), encoded by b0954 or b0180.
- (R)-3-hydroxy-cis-myristol-7-eoyl-[acyl-carrier protein] [cytosol] + Enzyme_GPR_122 => Enzyme_GPR_122_complex. 3-hydroxyacyl-[acyl-carrier-protein] dehydratase (n-C14:1)_k1 (EC 4.2.1.61), encoded by b0954 or b0180.
- Enzyme_GPR_122_complex => (R)-3-Hydroxytetradecanoyl-[acyl-carrier protein] [cytosol] + Enzyme_GPR_122. 3-hydroxyacyl-[acyl-carrier-protein] dehydratase (n-C14:0)_k1 (EC 4.2.1.61), encoded by b0954 or b0180.
- R-3-hydroxypalmitoyl-[acyl-carrier protein] [cytosol] + Enzyme_GPR_122 => Enzyme_GPR_122_complex. 3-hydroxyacyl-[acyl-carrier-protein] dehydratase (n-C16:0)_k1 (EC 4.2.1.61), encoded by b0954 or b0180.
- Enzyme_GPR_122_complex => H2O [cytosol] + trans-Tetradec-2-enoyl-[acyl-carrier protein] [cytosol] + Enzyme_GPR_122. 3-hydroxyacyl-[acyl-carrier-protein] dehydratase (n-C14:0)_k2 (EC 4.2.1.61), encoded by b0954 or b0180.
- (R)-3-Hydroxyoctadecanoyl-[acyl-carrier protein] [cytosol] + Enzyme_GPR_122 => Enzyme_GPR_122_complex. 3-hydroxyacyl-[acyl-carrier-protein] dehydratase (n-C18:0)_k1 (EC 4.2.1.61), encoded by b0954 or b0180.
- Enzyme_GPR_122_complex => (R)-3-hydroxy-cis-myristol-7-eoyl-[acyl-carrier protein] [cytosol] + Enzyme_GPR_122. 3-hydroxyacyl-[acyl-carrier-protein] dehydratase (n-C14:1)_k1 (EC 4.2.1.61), encoded by b0954 or b0180.
- (R)-3-hydroxy-cis-vacc-11-enoyl-[acyl-carrier protein] [cytosol] + Enzyme_GPR_122 => Enzyme_GPR_122_complex. 3-hydroxyacyl-[acyl-carrier-protein] dehydratase (n-C18:1)_k1 (EC 4.2.1.61), encoded by b0954 or b0180.
- Enzyme_GPR_122_complex => H2O [cytosol] + trans-3-cis-7-myristoleoyl-[acyl-carrier protein] [cytosol] + Enzyme_GPR_122. 3-hydroxyacyl-[acyl-carrier-protein] dehydratase (n-C14:1)_k2 (EC 4.2.1.61), encoded by b0954 or b0180.
- (3R)-3-Hydroxyacyl-[acyl-carrier protein] [cytosol] + Enzyme_GPR_122 => Enzyme_GPR_122_complex. 3-hydroxyacyl-[acyl-carrier-protein] dehydratase (n-C4:0)_k1 (EC 4.2.1.58), encoded by b0954 or b0180.
- Enzyme_GPR_122_complex => R-3-hydroxypalmitoyl-[acyl-carrier protein] [cytosol] + Enzyme_GPR_122. 3-hydroxyacyl-[acyl-carrier-protein] dehydratase (n-C16:0)_k1 (EC 4.2.1.61), encoded by b0954 or b0180.
- R-3-hydroxypalmitoyl-[acyl-carrier protein] [cytosol] + Nicotinamide adenine dinucleotide phosphate [cytosol] + Enzyme_GPR_940 => Enzyme_GPR_940_complex. 3-oxoacyl-[acyl-carrier-protein] reductase (n-C16:0)_k2 (EC 1.1.1.100), encoded by b1093.
- Enzyme_GPR_940_complex => 3-oxo-cis-myristol-7-eoyl-[acyl-carrier protein] [cytosol] + H+ [cytosol] + Nicotinamide adenine dinucleotide phosphate - reduced [cytosol] + Enzyme_GPR_940. 3-oxoacyl-[acyl-carrier-protein] reductase (n-C14:1)_k1 (EC 1.1.1.100), encoded by b1093.
- 3-Oxohexadecanoyl-[acyl-carrier protein] [cytosol] + H+ [cytosol] + Nicotinamide adenine dinucleotide phosphate - reduced [cytosol] + Enzyme_GPR_940 => Enzyme_GPR_940_complex. 3-oxoacyl-[acyl-carrier-protein] reductase (n-C16:0)_k1 (EC 1.1.1.100), encoded by b1093.
- Enzyme_GPR_940_complex => (R)-3-hydroxy-cis-myristol-7-eoyl-[acyl-carrier protein] [cytosol] + Nicotinamide adenine dinucleotide phosphate [cytosol] + Enzyme_GPR_940. 3-oxoacyl-[acyl-carrier-protein] reductase (n-C14:1)_k2 (EC 1.1.1.100), encoded by b1093.